A KEGG organism pathway
Organism: Micrococcus luteus (Prokaryotes > Bacteria > Actinomycetota > Micrococcus) (part 2 of 2)
Genes are placed on KEGG's reference pathway by orthology. The organism may not use every step.

## Further reactions
L-Arogenate <=> L-Phenylalanine. L-Arogenate <=> L-Phenylalanine + H2O + CO2 (R00691, EC 4.2.1.51). Catalysed by prephenate dehydratase: Mlut_01130.
trans,trans-Farnesyl diphosphate <=> di-trans,poly-cis-Undecaprenyl diphosphate. trans,trans-Farnesyl diphosphate + 8 Isopentenyl diphosphate <=> di-trans,poly-cis-Undecaprenyl diphosphate + 8 Diphosphate (R06447, EC 2.5.1.31). Catalysed by undecaprenyl diphosphate synthase: Mlut_12280.
trans,trans-Farnesyl diphosphate <=> all-trans-Heptaprenyl diphosphate. trans,trans-Farnesyl diphosphate + 4 Isopentenyl diphosphate <=> all-trans-Heptaprenyl diphosphate + 4 Diphosphate (R09247, EC 2.5.1.30). Catalysed by heptaprenyl diphosphate synthase component 1: Mlut_17720.
Acyl-carrier protein + Malonyl-CoA <=> Malonyl-[acyl-carrier protein]. Malonyl-CoA + Acyl-carrier protein <=> CoA + Malonyl-[acyl-carrier protein] (R01626, EC 2.3.1.39). Catalysed by [acyl-carrier-protein] S-malonyltransferase: Mlut_09320.
Acetyl-CoA <=> Malonyl-CoA. ATP + Acetyl-CoA + HCO3- <=> ADP + Orthophosphate + Malonyl-CoA (R00742, EC 6.4.1.2). Catalysed by acetyl-CoA/propionyl-CoA/long-chain acyl-CoA carboxylase, biotin carboxylase, biotin carboxyl carrier protein: Mlut_05670, Mlut_19240.
Acetaldehyde <=> Acetate. Acetaldehyde + NAD+ + H2O <=> Acetate + NADH + H+ (R00710, EC 1.2.1.3). Catalysed by aldehyde dehydrogenase (NAD+): Mlut_01050.
Acetate <=> Acetyl-CoA. ATP + Acetate + CoA <=> AMP + Diphosphate + Acetyl-CoA (R00235, EC 6.2.1.1). Catalysed by acetyl-CoA synthetase: Mlut_02430, Mlut_02890, Mlut_18230, Mlut_20370.
Propanoyl-CoA + Acetyl-CoA <=> 2-Methylacetoacetyl-CoA. Propanoyl-CoA + Acetyl-CoA <=> CoA + 2-Methylacetoacetyl-CoA (R00927, EC 2.3.1.16). Catalysed by acetyl-CoA acyltransferase: Mlut_19540.
Acetaldehyde <=> Acetate. Acetaldehyde + NADP+ + H2O <=> Acetate + NADPH + H+ (R00711, EC 1.2.1.-). Catalysed by aldehyde dehydrogenase: Mlut_21440.
Malonyl-CoA <=> Dodecanoyl-[acyl-carrier protein]. Malonyl-CoA + Acetyl-CoA <=> Dodecanoyl-[acyl-carrier protein] (R11671). Catalysed by 3-oxoacyl-[acyl-carrier protein] reductase: Mlut_11580, Mlut_11730; [acyl-carrier-protein] S-malonyltransferase: Mlut_09320.
L-Aspartate <=> Oxaloacetate. L-Aspartate + 2-Oxoglutarate <=> Oxaloacetate + L-Glutamate (R00355, EC 2.6.1.1). Catalysed by aspartate aminotransferase: Mlut_17330.
Pyruvate <=> Phosphoenolpyruvate. ATP + Pyruvate <=> ADP + Phosphoenolpyruvate (R00200, EC 2.7.1.40). Catalysed by pyruvate kinase: Mlut_11020, Mlut_15310.
Pyruvate <=> Acetyl-CoA. Pyruvate + CoA + NAD+ <=> Acetyl-CoA + CO2 + NADH + H+ (R00209, EC 1.2.1.104). Catalysed by pyruvate dehydrogenase E1 component: Mlut_09340; dihydrolipoyl dehydrogenase: Mlut_13320; pyruvate dehydrogenase E2 component (dihydrolipoyllysine-residue acetyltransferase): Mlut_13330.
Oxaloacetate <=> Phosphoenolpyruvate. GTP + Oxaloacetate <=> GDP + Phosphoenolpyruvate + CO2 (R00431, EC 4.1.1.32). Catalysed by phosphoenolpyruvate carboxykinase (GTP): Mlut_03380.
Oxaloacetate <=> Phosphoenolpyruvate. ITP + Oxaloacetate <=> IDP + Phosphoenolpyruvate + CO2 (R00726, EC 4.1.1.32). Catalysed by phosphoenolpyruvate carboxykinase (GTP): Mlut_03380.
L-Tyrosine <=> 3-(4-Hydroxyphenyl)pyruvate. L-Tyrosine + 2-Oxoglutarate <=> 3-(4-Hydroxyphenyl)pyruvate + L-Glutamate (R00734, EC 2.6.1.1, 2.6.1.9). Catalysed by aspartate aminotransferase: Mlut_17330; histidinol-phosphate aminotransferase: Mlut_07350, Mlut_20100.
Isopentenyl diphosphate + Geranyl diphosphate <=> 2-cis,6-trans-Farnesyl diphosphate. Geranyl diphosphate + Isopentenyl diphosphate <=> 2-cis,6-trans-Farnesyl diphosphate + Diphosphate (R08528, EC 2.5.1.68). Catalysed by short-chain Z-isoprenyl diphosphate synthase: Mlut_05130.
Dimethylallyl diphosphate <=> tRNA containing 6-isopentenyladenosine. Dimethylallyl diphosphate + tRNA adenine <=> Diphosphate + tRNA containing 6-isopentenyladenosine (R01122, EC 2.5.1.75). Catalysed by tRNA dimethylallyltransferase: Mlut_07260.
Dimethylallyl diphosphate <=> 1-Hydroxy-2-methyl-2-butenyl 4-diphosphate. Dimethylallyl diphosphate + 2 Oxidized ferredoxin + H2O <=> 1-Hydroxy-2-methyl-2-butenyl 4-diphosphate + 2 Reduced ferredoxin + 2 H+ (R08210, EC 1.17.7.4). Catalysed by 4-hydroxy-3-methylbut-2-en-1-yl diphosphate reductase: Mlut_16300.
L-Valine <=> 3-Methyl-2-oxobutanoic acid. L-Valine + Pyruvate <=> 3-Methyl-2-oxobutanoic acid + L-Alanine (R01215, EC 2.6.1.66). Catalysed by alanine-synthesizing transaminase: Mlut_16360.
2-Oxoglutarate <=> Succinyl-CoA. 2-Oxoglutarate + CoA + NAD+ <=> Succinyl-CoA + CO2 + NADH + H+ (R08549, EC 1.2.1.105). Catalysed by dihydrolipoyl dehydrogenase: Mlut_13320; multifunctional 2-oxoglutarate metabolism enzyme: Mlut_07730.
L-Glutamate <=> 2-Oxoglutarate. 2 L-Glutamate + NADP+ <=> L-Glutamine + 2-Oxoglutarate + NADPH + H+ (R00114, EC 1.4.1.13). Catalysed by glutamate synthase (NADPH) large chain: Mlut_11000; glutamate synthase (NADPH) small chain: Mlut_11010.
L-Glutamate <=> L-Glutamyl 5-phosphate. ATP + L-Glutamate <=> ADP + L-Glutamyl 5-phosphate (R00239, EC 2.7.2.11). Catalysed by glutamate 5-kinase: Mlut_10140.
L-Glutamate <=> N-Acetyl-L-glutamate. Acetyl-CoA + L-Glutamate <=> CoA + N-Acetyl-L-glutamate (R00259, EC 2.3.1.1). Catalysed by amino-acid N-acetyltransferase: Mlut_01560; glutamate N-acetyltransferase / amino-acid N-acetyltransferase: Mlut_14410.
N-Acetyl-L-glutamate <=> N-Acetyl-L-glutamate 5-phosphate. ATP + N-Acetyl-L-glutamate <=> ADP + N-Acetyl-L-glutamate 5-phosphate (R02649, EC 2.7.2.8). Catalysed by acetylglutamate kinase: Mlut_14400.
Uroporphyrinogen I <=> Coproporphyrinogen I. Uroporphyrinogen I <=> Coproporphyrinogen I + 4 CO2 (R04972, EC 4.1.1.37). Catalysed by uroporphyrinogen decarboxylase: Mlut_15230.
Coproporphyrinogen III <=> Coproporphyrin III. Coproporphyrinogen III + 3 Oxygen <=> Coproporphyrin III + 3 Hydrogen peroxide (R04178, EC 1.3.3.15). Catalysed by protoporphyrinogen/coproporphyrinogen III oxidase: Mlut_15220.
Heme <=> Heme O. Heme + H2O + trans,trans-Farnesyl diphosphate <=> Heme O + Diphosphate (R07411, EC 2.5.1.141). Catalysed by heme o synthase: Mlut_11440.
Heme O <=> Heme A. Heme O + H2O + 2 Acceptor <=> Heme A + 2 Reduced acceptor (R07412, EC 1.17.99.9). Catalysed by heme a synthase: Mlut_11450.
3-Phospho-D-glycerate <=> 3-Phospho-D-glyceroyl phosphate. ATP + 3-Phospho-D-glycerate <=> ADP + 3-Phospho-D-glyceroyl phosphate (R01512, EC 2.7.2.3). Catalysed by phosphoglycerate kinase: Mlut_11360.
3-Phospho-D-glycerate <=> 3-Phosphonooxypyruvate. 3-Phospho-D-glycerate + NAD+ <=> 3-Phosphonooxypyruvate + NADH + H+ (R01513, EC 1.1.1.95). Catalysed by D-3-phosphoglycerate dehydrogenase / 2-oxoglutarate reductase: Mlut_08560.
L-Serine <=> Pyruvate. L-Serine <=> Pyruvate + Ammonia (R00220, EC 4.3.1.17, 4.3.1.19). Catalysed by L-serine dehydratase: Mlut_02760; threonine dehydratase: Mlut_05060.
L-Serine <=> O-Phospho-L-serine. O-Phospho-L-serine + H2O <=> L-Serine + Orthophosphate (R00582, EC 3.1.3.3). Catalysed by phosphoserine phosphatase: Mlut_11600.
O-Phospho-L-serine <=> 3-Phosphonooxypyruvate. O-Phospho-L-serine + 2-Oxoglutarate <=> 3-Phosphonooxypyruvate + L-Glutamate (R04173, EC 2.6.1.52). Catalysed by phosphoserine aminotransferase: Mlut_04180.
L-Serine <=> L-Cysteine. L-Serine + Hydrogen sulfide <=> L-Cysteine + H2O (R00891, EC 4.2.1.22). Catalysed by cystathionine beta-synthase: Mlut_17600.
L-Serine <=> L-Cystathionine. L-Serine + L-Homocysteine <=> L-Cystathionine + H2O (R01290, EC 4.2.1.22). Catalysed by cystathionine beta-synthase: Mlut_17600.
L-Cystathionine <=> L-Cysteine. L-Cystathionine + H2O <=> L-Cysteine + Ammonia + 2-Oxobutanoate (R01001, EC 4.4.1.1). Catalysed by cystathionine gamma-lyase: Mlut_22690.
2-(2'-Methylthio)ethylmalic acid <=> 3-(2'-Methylthio)ethylmalic acid (R08620, EC 4.2.1.170). Catalysed by 3-isopropylmalate/(R)-2-methylmalate dehydratase large subunit: Mlut_08740.
2-Oxo-5-methylthiopentanoic acid <=> Homomethionine. 2-Oxo-5-methylthiopentanoic acid + L-Amino acid <=> Homomethionine + 2-Oxo acid (R08622, EC 2.6.1.-). Catalysed by branched-chain amino acid aminotransferase: Mlut_08600.
L-Homocysteine <=> L-Methionine. 5-Methyltetrahydropteroyltri-L-glutamate + L-Homocysteine <=> Tetrahydropteroyltri-L-glutamate + L-Methionine (R04405, EC 2.1.1.14). Catalysed by 5-methyltetrahydropteroyltriglutamate--homocysteine methyltransferase: Mlut_20790.
2-Phospho-D-glycerate <=> Phosphoenolpyruvate. 2-Phospho-D-glycerate <=> Phosphoenolpyruvate + H2O (R00658, EC 4.2.1.11). Catalysed by enolase 1/2/3: Mlut_04980.
2-Phospho-D-glycerate <=> 3-Phospho-D-glycerate (R01518, EC 5.4.2.11). Catalysed by 2,3-bisphosphoglycerate-dependent phosphoglycerate mutase: Mlut_03720.
Ammonia <=> L-Glutamine. L-Glutamine + H2O <=> L-Glutamate + Ammonia (R00256, EC 3.5.1.2, 6.3.5.5). Catalysed by glutaminase: Mlut_04560, Mlut_22150; carbamoyl-phosphate synthase large subunit: Mlut_12580; carbamoyl-phosphate synthase small subunit: Mlut_12590; phosphoribosylformylglycinamidine synthase subunit PurQ / glutaminase: Mlut_02510.
L-Proline <=> (S)-1-Pyrroline-5-carboxylate. L-Proline + NAD+ <=> (S)-1-Pyrroline-5-carboxylate + NADH + H+ (R01248, EC 1.5.1.2). Catalysed by pyrroline-5-carboxylate reductase: Mlut_18050.
L-Proline <=> (S)-1-Pyrroline-5-carboxylate. L-Proline + NADP+ <=> (S)-1-Pyrroline-5-carboxylate + NADPH + H+ (R01251, EC 1.5.1.2). Catalysed by pyrroline-5-carboxylate reductase: Mlut_18050.
L-Proline <=> (S)-1-Pyrroline-5-carboxylate. L-Proline + Quinone <=> (S)-1-Pyrroline-5-carboxylate + Hydroquinone (R01253, EC 1.5.5.2). Catalysed by RHH-type transcriptional regulator, proline utilization regulon repressor / proline dehydrogenase / delta 1-pyrroline-5-carboxylate dehydrogenase: Mlut_19430.
ATP + Glycerol <=> ADP + sn-Glycerol 3-phosphate (R00847, EC 2.7.1.30). Catalysed by glycerol kinase: Mlut_23050.
Links sn-Glycerol 3-phosphate and Glycerol. sn-Glycerol 3-phosphate + H2O <=> Glycerol + Orthophosphate (R00841, EC 3.1.3.21). Catalysed by glycerol-1-phosphatase: Mlut_14240.
Links D-Glyceraldehyde and D-Glycerate. D-Glyceraldehyde + NAD+ + H2O <=> D-Glycerate + NADH + H+ (R01752, EC 1.2.1.3). Catalysed by aldehyde dehydrogenase (NAD+): Mlut_01050.
Phosphatidate <=> CDP-diacylglycerol. CTP + Phosphatidate <=> Diphosphate + CDP-diacylglycerol (R01799, EC 2.7.7.41). Catalysed by phosphatidate cytidylyltransferase: Mlut_06780.
Phosphatidate <=> 1-Acyl-sn-glycerol 3-phosphate. Phosphatidate + CoA <=> 1-Acyl-sn-glycerol 3-phosphate + Acyl-CoA (R02241, EC 2.3.1.51). Catalysed by 1-acyl-sn-glycerol-3-phosphate acyltransferase: Mlut_11290, Mlut_13770.
ADP <=> ATP. ATP + NDP <=> ADP + Nucleoside triphosphate (R00331, EC 2.7.4.6). Catalysed by nucleoside-diphosphate kinase: Mlut_10080.
L-Glutamate 5-semialdehyde <=> L-Glutamyl 5-phosphate. L-Glutamate 5-semialdehyde + Orthophosphate + NADP+ <=> L-Glutamyl 5-phosphate + NADPH + H+ (R03313, EC 1.2.1.41). Catalysed by glutamate-5-semialdehyde dehydrogenase: Mlut_10150.
N-Acetyl-L-glutamate 5-semialdehyde <=> N-Acetyl-L-glutamate 5-phosphate. N-Acetyl-L-glutamate 5-semialdehyde + Orthophosphate + NADP+ <=> N-Acetyl-L-glutamate 5-phosphate + NADPH + H+ (R03443, EC 1.2.1.38). Catalysed by N-acetyl-gamma-glutamyl-phosphate reductase: Mlut_14420.
sn-Glycerol 3-phosphate <=> Glycerone phosphate. sn-Glycerol 3-phosphate + NAD+ <=> Glycerone phosphate + NADH + H+ (R00842, EC 1.1.1.94). Catalysed by glycerol-3-phosphate dehydrogenase (NAD(P)+): Mlut_08780.
sn-Glycerol 3-phosphate <=> Glycerone phosphate. sn-Glycerol 3-phosphate + NADP+ <=> Glycerone phosphate + NADPH + H+ (R00844, EC 1.1.1.94). Catalysed by glycerol-3-phosphate dehydrogenase (NAD(P)+): Mlut_08780.
sn-Glycerol 3-phosphate <=> Glycerone phosphate. sn-Glycerol 3-phosphate + FAD <=> Glycerone phosphate + FADH2 (R00848, EC 1.1.5.3). Catalysed by glycerol-3-phosphate dehydrogenase: Mlut_23030.
D-Ribulose 5-phosphate <=> D-Xylulose 5-phosphate (R01529, EC 5.1.3.1). Catalysed by ribulose-phosphate 3-epimerase: Mlut_10820.
2-Polyprenyl-6-methoxy-1,4-benzoquinone <=> 2-Polyprenyl-3-methyl-6-methoxy-1,4-benzoquinone. 2-Polyprenyl-6-methoxy-1,4-benzoquinone + S-Adenosyl-L-methionine <=> 2-Polyprenyl-3-methyl-6-methoxy-1,4-benzoquinone + S-Adenosyl-L-homocysteine (R08774). Catalysed by demethylmenaquinone methyltransferase / 2-methoxy-6-polyprenyl-1,4-benzoquinol methylase: Mlut_22070.
D-Fructose 6-phosphate <=> D-Fructose 1,6-bisphosphate. ATP + D-Fructose 6-phosphate <=> ADP + D-Fructose 1,6-bisphosphate (R00756, EC 2.7.1.11). Catalysed by ATP-dependent phosphofructokinase / diphosphate-dependent phosphofructokinase: Mlut_17370.
D-Fructose 1,6-bisphosphate <=> Glycerone phosphate + D-Glyceraldehyde 3-phosphate (R01068, EC 4.1.2.13). Catalysed by fructose-bisphosphate aldolase, class I: Mlut_18420; fructose-bisphosphate aldolase, class II: Mlut_02060.
D-Glyceraldehyde 3-phosphate <=> Glycerone phosphate (R01015, EC 5.3.1.1). Catalysed by triosephosphate isomerase (TIM): Mlut_11370.
D-Glyceraldehyde 3-phosphate <=> 3-Phospho-D-glyceroyl phosphate. D-Glyceraldehyde 3-phosphate + Orthophosphate + NAD+ <=> 3-Phospho-D-glyceroyl phosphate + NADH + H+ (R01061, EC 1.2.1.12, 1.2.1.59). Catalysed by glyceraldehyde 3-phosphate dehydrogenase (phosphorylating): Mlut_09530, Mlut_11350; glyceraldehyde-3-phosphate dehydrogenase (NAD(P)+) (phosphorylating): Mlut_18410.
D-Glyceraldehyde 3-phosphate <=> 3-Phospho-D-glyceroyl phosphate. D-Glyceraldehyde 3-phosphate + Orthophosphate + NADP+ <=> 3-Phospho-D-glyceroyl phosphate + NADPH + H+ (R01063, EC 1.2.1.59). Catalysed by glyceraldehyde-3-phosphate dehydrogenase (NAD(P)+) (phosphorylating): Mlut_18410.
D-Glyceraldehyde 3-phosphate + D-Fructose 6-phosphate <=> D-Erythrose 4-phosphate + D-Xylulose 5-phosphate. D-Fructose 6-phosphate + D-Glyceraldehyde 3-phosphate <=> D-Erythrose 4-phosphate + D-Xylulose 5-phosphate (R01067, EC 2.2.1.1). Catalysed by transketolase: Mlut_11430.
D-Glyceraldehyde 3-phosphate + Sedoheptulose 7-phosphate <=> D-Xylulose 5-phosphate + D-Ribose 5-phosphate. Sedoheptulose 7-phosphate + D-Glyceraldehyde 3-phosphate <=> D-Ribose 5-phosphate + D-Xylulose 5-phosphate (R01641, EC 2.2.1.1). Catalysed by transketolase: Mlut_11430.
D-Ribose 5-phosphate <=> 5-Phospho-alpha-D-ribose 1-diphosphate. ATP + D-Ribose 5-phosphate <=> AMP + 5-Phospho-alpha-D-ribose 1-diphosphate (R01049, EC 2.7.6.1). Catalysed by ribose-phosphate pyrophosphokinase: Mlut_05480.
D-Ribose 5-phosphate <=> D-Ribulose 5-phosphate (R01056, EC 5.3.1.6). Catalysed by ribose 5-phosphate isomerase B: Mlut_09810.
D-Glyceraldehyde 3-phosphate + Sedoheptulose 7-phosphate <=> D-Erythrose 4-phosphate + D-Fructose 6-phosphate. Sedoheptulose 7-phosphate + D-Glyceraldehyde 3-phosphate <=> D-Erythrose 4-phosphate + D-Fructose 6-phosphate (R08575, EC 2.2.1.2). Catalysed by transaldolase: Mlut_11420.
D-Fructose 6-phosphate <=> D-Fructose 1,6-bisphosphate. D-Fructose 1,6-bisphosphate + H2O <=> D-Fructose 6-phosphate + Orthophosphate (R00762, EC 3.1.3.11). Catalysed by fructose-1,6-bisphosphatase II: Mlut_05200.
D-Fructose 6-phosphate <=> D-Fructose 1,6-bisphosphate. Diphosphate + D-Fructose 6-phosphate <=> Orthophosphate + D-Fructose 1,6-bisphosphate (R00764, EC 2.7.1.90). Catalysed by ATP-dependent phosphofructokinase / diphosphate-dependent phosphofructokinase: Mlut_17370.
L-2-Aminoadipate <=> 2-Oxoadipate. L-2-Aminoadipate + 2-Oxoglutarate <=> 2-Oxoadipate + L-Glutamate (R01939, EC 2.6.1.39). Catalysed by 2-aminoadipate transaminase: Mlut_19970.
2-Oxoadipate <=> Glutaryl-CoA. 2-Oxoadipate + CoA + NAD+ <=> Glutaryl-CoA + CO2 + NADH + H+ (R01933, EC 1.2.1.-). Catalysed by dihydrolipoyl dehydrogenase: Mlut_13320.
Glutaryl-CoA <=> Crotonoyl-CoA. Glutaryl-CoA + Electron-transferring flavoprotein <=> Crotonoyl-CoA + Reduced electron-transferring flavoprotein + CO2 (R02488, EC 1.3.8.6). Catalysed by glutaryl-CoA dehydrogenase: Mlut_02900, Mlut_03070, Mlut_19560, Mlut_23170.
Indole <=> L-Tryptophan. L-Serine + Indole <=> L-Tryptophan + H2O (R00674, EC 4.2.1.20). Catalysed by tryptophan synthase alpha chain: Mlut_10980; tryptophan synthase beta chain: Mlut_10970.
meso-2,6-Diaminoheptanedioate <=> L-2-Amino-6-oxoheptanedioate. meso-2,6-Diaminoheptanedioate + NADP+ + H2O <=> L-2-Amino-6-oxoheptanedioate + Ammonia + NADPH + H+ (R02755, EC 1.4.1.16). Catalysed by diaminopimelate dehydrogenase: Mlut_19060.
Agmatine <=> N-Carbamoylputrescine. Agmatine + H2O <=> N-Carbamoylputrescine + Ammonia (R01416, EC 3.5.3.12). Catalysed by agmatine deiminase: Mlut_19440.
Propanoyl-CoA <=> (S)-Methylmalonyl-CoA. ATP + Propanoyl-CoA + HCO3- <=> ADP + Orthophosphate + (S)-Methylmalonyl-CoA (R01859, EC 6.4.1.3). Catalysed by acetyl-CoA/propionyl-CoA/long-chain acyl-CoA carboxylase, biotin carboxylase, biotin carboxyl carrier protein: Mlut_05670, Mlut_19240; propionyl-CoA/long-chain acyl-CoA carboxylase carboxyl transferase subunit: Mlut_05890.
Prephenate <=> 3-(4-Hydroxyphenyl)pyruvate. Prephenate + NAD+ <=> 3-(4-Hydroxyphenyl)pyruvate + CO2 + NADH + H+ (R01728, EC 1.3.1.12). Catalysed by prephenate dehydrogenase: Mlut_14060.
Isocitrate <=> Oxalosuccinate. Isocitrate + NADP+ <=> Oxalosuccinate + NADPH + H+ (R01899, EC 1.1.1.42). Catalysed by isocitrate dehydrogenase: Mlut_04530.
Oxalosuccinate <=> 2-Oxoglutarate. Oxalosuccinate <=> 2-Oxoglutarate + CO2 (R00268, EC 1.1.1.42). Catalysed by isocitrate dehydrogenase: Mlut_04530.
(S)-Malate <=> Oxaloacetate. (S)-Malate + Quinone <=> Oxaloacetate + Hydroquinone (R00361, EC 1.1.5.4). Catalysed by malate dehydrogenase (quinone): Mlut_08440.
(S)-Malate <=> Fumarate. (S)-Malate <=> Fumarate + H2O (R01082, EC 4.2.1.2). Catalysed by fumarate hydratase, class II: Mlut_05170.
D-Glucose 1-phosphate <=> alpha-D-Glucose 6-phosphate (R00959, EC 5.4.2.2). Catalysed by phosphoglucomutase: Mlut_01060.
alpha-D-Glucose 6-phosphate <=> beta-D-Glucose 6-phosphate (R02739, EC 5.3.1.9). Catalysed by glucose-6-phosphate isomerase: Mlut_11410.
beta-D-Glucose 6-phosphate <=> D-Glucono-1,5-lactone 6-phosphate. beta-D-Glucose 6-phosphate + NADP+ <=> D-Glucono-1,5-lactone 6-phosphate + NADPH + H+ (R02736, EC 1.1.1.363, 1.1.1.49). Catalysed by glucose-6-phosphate 1-dehydrogenase: Mlut_11400, Mlut_17870.
6-Phospho-D-gluconate <=> D-Ribulose 5-phosphate. 6-Phospho-D-gluconate + NADP+ <=> D-Ribulose 5-phosphate + CO2 + NADPH + H+ (R01528, EC 1.1.1.44). Catalysed by 6-phosphogluconate dehydrogenase: Mlut_09430.
6-Phospho-D-gluconate <=> D-Ribulose 5-phosphate. 6-Phospho-D-gluconate + NAD+ <=> D-Ribulose 5-phosphate + CO2 + NADH + H+ (R10221, EC 1.1.1.343). Catalysed by 6-phosphogluconate dehydrogenase: Mlut_09430.
beta-D-Glucose 6-phosphate <=> D-Glucono-1,5-lactone 6-phosphate. beta-D-Glucose 6-phosphate + NAD+ <=> D-Glucono-1,5-lactone 6-phosphate + NADH + H+ (R10907, EC 1.1.1.363). Catalysed by glucose-6-phosphate 1-dehydrogenase: Mlut_11400, Mlut_17870.
alpha-D-Glucose 6-phosphate <=> beta-D-Fructose 6-phosphate (R02740, EC 5.3.1.9). Catalysed by glucose-6-phosphate isomerase: Mlut_11410.
alpha-D-Glucose 6-phosphate <=> D-Fructose 6-phosphate (R13199, EC 5.3.1.9). Catalysed by glucose-6-phosphate isomerase: Mlut_11410.
D-Glucose 1-phosphate <=> D-Glucose 6-phosphate (R08639, EC 5.4.2.2). Catalysed by phosphoglucomutase: Mlut_01060.
D-Glucose 6-phosphate <=> D-Fructose 6-phosphate (R00771, EC 5.3.1.9). Catalysed by glucose-6-phosphate isomerase: Mlut_11410.
D-Glucose 6-phosphate <=> 1D-myo-Inositol 3-phosphate (R07324, EC 5.5.1.4). Catalysed by myo-inositol-1-phosphate synthase: Mlut_23300.
1D-myo-Inositol 3-phosphate <=> myo-Inositol. 1D-myo-Inositol 3-phosphate + H2O <=> myo-Inositol + Orthophosphate (R01187, EC 3.1.3.25). Catalysed by myo-inositol-1(or 4)-monophosphatase: Mlut_04390, Mlut_05950.
Starch <=> D-Glucose 1-phosphate. Starch + Orthophosphate <=> Amylose + D-Glucose 1-phosphate (R02111, EC 2.4.1.1). Catalysed by 4-alpha-glucanotransferase: Mlut_11750.
L-Homoserine <=> O-Succinyl-L-homoserine. Succinyl-CoA + L-Homoserine <=> CoA + O-Succinyl-L-homoserine (R01777, EC 2.3.1.46). Catalysed by homoserine O-acetyltransferase/O-succinyltransferase: Mlut_06050.
O-Succinyl-L-homoserine <=> Succinate + L-Cystathionine. O-Succinyl-L-homoserine + L-Cysteine <=> L-Cystathionine + Succinate (R03260, EC 2.5.1.48). Catalysed by cystathionine gamma-synthase: Mlut_17590, Mlut_20810.
Succinate <=> Succinyl-CoA. ATP + Succinate + CoA <=> ADP + Orthophosphate + Succinyl-CoA (R00405, EC 6.2.1.5). Catalysed by succinyl-CoA synthetase alpha subunit: Mlut_04280; succinyl-CoA synthetase beta subunit: Mlut_04270.
Succinate <=> Fumarate. Quinone + Succinate <=> Hydroquinone + Fumarate (R02164, EC 1.3.5.1). Catalysed by succinate dehydrogenase flavoprotein subunit: Mlut_04830; succinate dehydrogenase iron-sulfur subunit: Mlut_04820; succinate dehydrogenase cytochrome b subunit: Mlut_04850; succinate dehydrogenase membrane anchor subunit: Mlut_04840.
Succinate <=> Succinyl-CoA. Succinyl-CoA + Acetate <=> Acetyl-CoA + Succinate (R10343, EC 2.8.3.18). Catalysed by succinyl-CoA:acetate CoA-transferase: Mlut_15880.
L-Threonine <=> Glycine. L-Threonine <=> Glycine + Acetaldehyde (R00751, EC 4.1.2.48). Catalysed by threonine aldolase: Mlut_01000.
L-Threonine <=> 2-Oxobutanoate. L-Threonine <=> 2-Oxobutanoate + Ammonia (R00996, EC 4.3.1.19). Catalysed by threonine dehydratase: Mlut_05060.
Fe-coproporphyrin III <=> Coproporphyrin III. Fe-coproporphyrin III + 2 H+ <=> Coproporphyrin III + Fe2+ (R11329, EC 4.99.1.9). Catalysed by protoporphyrin/coproporphyrin ferrochelatase: Mlut_15200.
Aminofructose 6-phosphate <=> Iminoerythrose 4-phosphate. Aminofructose 6-phosphate + D-Ribose 5-phosphate <=> Iminoerythrose 4-phosphate + Sedoheptulose 7-phosphate (R06590, EC 2.2.1.1). Catalysed by transketolase: Mlut_11430.
AMP <=> ADP. ATP + AMP <=> 2 ADP (R00127, EC 2.7.4.3). Catalysed by adenylate kinase: Mlut_16960.
IMP <=> 1-(5'-Phosphoribosyl)-5-formamido-4-imidazolecarboxamide. IMP + H2O <=> 1-(5'-Phosphoribosyl)-5-formamido-4-imidazolecarboxamide (R01127, EC 3.5.4.10). Catalysed by phosphoribosylaminoimidazolecarboxamide formyltransferase / IMP cyclohydrolase: Mlut_04500.
IMP <=> Xanthosine 5'-phosphate. IMP + NAD+ + H2O <=> Xanthosine 5'-phosphate + NADH + H+ (R01130, EC 1.1.1.205). Catalysed by IMP dehydrogenase: Mlut_16500, Mlut_16510.
Xanthosine 5'-phosphate <=> Xanthine. Xanthosine 5'-phosphate + Diphosphate <=> Xanthine + 5-Phospho-alpha-D-ribose 1-diphosphate (R02142, EC 2.4.2.8). Catalysed by hypoxanthine phosphoribosyltransferase: Mlut_01220.
Xanthosine 5'-phosphate <=> Xanthosine. Xanthosine 5'-phosphate + H2O <=> Xanthosine + Orthophosphate (R02719, EC 3.1.3.5). Catalysed by 5'-nucleotidase: Mlut_03610.
Xanthosine <=> Xanthine. Xanthosine + H2O <=> Xanthine + D-Ribose (R02143, EC 3.2.2.1). Catalysed by purine nucleosidase: Mlut_06650.
Xanthosine <=> Xanthine. Xanthosine + Orthophosphate <=> Xanthine + alpha-D-Ribose 1-phosphate (R02297, EC 2.4.2.1). Catalysed by purine-nucleoside phosphorylase: Mlut_05610.
L-Asparagine <=> L-Aspartate. L-Asparagine + H2O <=> L-Aspartate + Ammonia (R00485, EC 3.5.1.1). Catalysed by L-asparaginase: Mlut_22840.
Sulfate <=> Adenylyl sulfate. ATP + Sulfate <=> Diphosphate + Adenylyl sulfate (R00529, EC 2.7.7.4). Catalysed by sulfate adenylyltransferase subunit 1: Mlut_09990; sulfate adenylyltransferase subunit 2: Mlut_09980.
(S)-Lactate <=> Pyruvate. (S)-Lactate + NAD+ <=> Pyruvate + NADH + H+ (R00703, EC 1.1.1.27). Catalysed by L-lactate dehydrogenase: Mlut_21510.
Ethanol <=> Acetaldehyde. Ethanol + NAD+ <=> Acetaldehyde + NADH + H+ (R00754, EC 1.1.1.1). Catalysed by alcohol dehydrogenase, propanol-preferring: Mlut_21430, Mlut_22590.
5-Phosphoribosylamine <=> 5-Phospho-alpha-D-ribose 1-diphosphate. 5-Phosphoribosylamine + Diphosphate + L-Glutamate <=> L-Glutamine + 5-Phospho-alpha-D-ribose 1-diphosphate + H2O (R01072, EC 2.4.2.14). Catalysed by amidophosphoribosyltransferase: Mlut_18600.
L-Leucine <=> 4-Methyl-2-oxopentanoate. L-Leucine + 2-Oxoglutarate <=> 4-Methyl-2-oxopentanoate + L-Glutamate (R01090, EC 2.6.1.42). Catalysed by branched-chain amino acid aminotransferase: Mlut_08600.
Butanoyl-CoA <=> Crotonoyl-CoA. Butanoyl-CoA + FAD <=> FADH2 + Crotonoyl-CoA (R01175, EC 1.3.3.6). Catalysed by acyl-CoA oxidase: Mlut_11700.
alpha-D-Glucose <=> beta-D-Glucose (R01602, EC 5.1.3.3). Catalysed by aldose 1-epimerase: Mlut_05040.
beta-D-Glucose <=> beta-D-Glucose 6-phosphate. Polyphosphate + beta-D-Glucose <=> Polyphosphate + beta-D-Glucose 6-phosphate (R02187, EC 2.7.1.63). Catalysed by polyphosphate glucokinase: Mlut_13470.
Apo-[acyl-carrier protein] <=> Acyl-carrier protein. CoA + Apo-[acyl-carrier protein] <=> Adenosine 3',5'-bisphosphate + Acyl-carrier protein (R01625, EC 2.7.8.7). Catalysed by holo-[acyl-carrier protein] synthase: Mlut_16740.
alpha-D-Glucose <=> alpha-D-Glucose 6-phosphate. Polyphosphate + alpha-D-Glucose <=> Polyphosphate + alpha-D-Glucose 6-phosphate (R02189, EC 2.7.1.63). Catalysed by polyphosphate glucokinase: Mlut_13470.
N-Acetylornithine <=> N-Acetyl-L-glutamate 5-semialdehyde. N-Acetylornithine + 2-Oxoglutarate <=> N-Acetyl-L-glutamate 5-semialdehyde + L-Glutamate (R02283, EC 2.6.1.11). Catalysed by acetylornithine/N-succinyldiaminopimelate aminotransferase: Mlut_14390.
(R,R)-Butane-2,3-diol <=> (R)-Acetoin. (R,R)-Butane-2,3-diol + NAD+ <=> (R)-Acetoin + NADH + H+ (R02946, EC 1.1.1.4). Catalysed by (R,R)-butanediol dehydrogenase / meso-butanediol dehydrogenase / diacetyl reductase: Mlut_07590.
(S)-3-Hydroxybutanoyl-CoA <=> Crotonoyl-CoA. (S)-3-Hydroxybutanoyl-CoA <=> Crotonoyl-CoA + H2O (R03026, EC 4.2.1.17). Catalysed by enoyl-CoA hydratase: Mlut_02840.
(S)-2-Methylbutanoyl-CoA <=> 2-Methylbut-2-enoyl-CoA. (S)-2-Methylbutanoyl-CoA + Acceptor <=> 2-Methylbut-2-enoyl-CoA + Reduced acceptor (R03172, EC 1.3.8.5). Catalysed by short-chain 2-methylacyl-CoA dehydrogenase: Mlut_06870.
Links (S)-2-Methylbutanoyl-CoA and CoA. (S)-2-Methylbutanoyl-CoA + Enzyme N6-(dihydrolipoyl)lysine <=> CoA + [Dihydrolipoyllysine-residue (2-methylpropanoyl)transferase] S-(2-methylbutanoyl)dihydrolipoyllysine (R03174, EC 2.3.1.168). Catalysed by 2-oxoisovalerate dehydrogenase E2 component (dihydrolipoyl transacylase): Mlut_06820, Mlut_17790.
5-Phosphoribosylamine <=> 5'-Phosphoribosylglycinamide. ATP + 5-Phosphoribosylamine + Glycine <=> ADP + Orthophosphate + 5'-Phosphoribosylglycinamide (R04144, EC 6.3.4.13). Catalysed by phosphoribosylamine---glycine ligase: Mlut_18510.
5'-Phosphoribosylglycinamide <=> 5'-Phosphoribosyl-N-formylglycinamide. 10-Formyltetrahydrofolate + 5'-Phosphoribosylglycinamide <=> Tetrahydrofolate + 5'-Phosphoribosyl-N-formylglycinamide (R04325, EC 2.1.2.2). Catalysed by phosphoribosylglycinamide formyltransferase 1: Mlut_04480.
5'-Phosphoribosyl-N-formylglycinamide <=> 2-(Formamido)-N1-(5'-phosphoribosyl)acetamidine. ATP + 5'-Phosphoribosyl-N-formylglycinamide + L-Glutamine + H2O <=> ADP + Orthophosphate + 2-(Formamido)-N1-(5'-phosphoribosyl)acetamidine + L-Glutamate (R04463, EC 6.3.5.3). Catalysed by phosphoribosylformylglycinamidine synthase subunit PurS: Mlut_02520; phosphoribosylformylglycinamidine synthase subunit PurQ / glutaminase: Mlut_02510; phosphoribosylformylglycinamidine synthase subunit PurL: Mlut_02500.
2-(Formamido)-N1-(5'-phosphoribosyl)acetamidine <=> Aminoimidazole ribotide. ATP + 2-(Formamido)-N1-(5'-phosphoribosyl)acetamidine <=> ADP + Orthophosphate + Aminoimidazole ribotide (R04208, EC 6.3.3.1). Catalysed by phosphoribosylformylglycinamidine cyclo-ligase: Mlut_18610.
Aminoimidazole ribotide <=> 5-Carboxyamino-1-(5-phospho-D-ribosyl)imidazole. ATP + Aminoimidazole ribotide + HCO3- <=> ADP + Orthophosphate + 5-Carboxyamino-1-(5-phospho-D-ribosyl)imidazole (R07404, EC 6.3.4.18). Catalysed by 5-(carboxyamino)imidazole ribonucleotide synthase: Mlut_05240.
5-Carboxyamino-1-(5-phospho-D-ribosyl)imidazole <=> 1-(5-Phospho-D-ribosyl)-5-amino-4-imidazolecarboxylate (R07405, EC 5.4.99.18). Catalysed by 5-(carboxyamino)imidazole ribonucleotide mutase: Mlut_05230.
1-(5-Phospho-D-ribosyl)-5-amino-4-imidazolecarboxylate <=> 1-(5'-Phosphoribosyl)-5-amino-4-(N-succinocarboxamide)-imidazole. ATP + 1-(5-Phospho-D-ribosyl)-5-amino-4-imidazolecarboxylate + L-Aspartate <=> ADP + Orthophosphate + 1-(5'-Phosphoribosyl)-5-amino-4-(N-succinocarboxamide)-imidazole (R04591, EC 6.3.2.6). Catalysed by phosphoribosylaminoimidazole-succinocarboxamide synthase: Mlut_18500.
1-(5'-Phosphoribosyl)-5-amino-4-(N-succinocarboxamide)-imidazole <=> 1-(5'-Phosphoribosyl)-5-amino-4-imidazolecarboxamide. 1-(5'-Phosphoribosyl)-5-amino-4-(N-succinocarboxamide)-imidazole <=> Fumarate + 1-(5'-Phosphoribosyl)-5-amino-4-imidazolecarboxamide (R04559, EC 4.3.2.2). Catalysed by adenylosuccinate lyase: Mlut_20390.
1-(5'-Phosphoribosyl)-5-amino-4-imidazolecarboxamide <=> 1-(5'-Phosphoribosyl)-5-formamido-4-imidazolecarboxamide. 10-Formyltetrahydrofolate + 1-(5'-Phosphoribosyl)-5-amino-4-imidazolecarboxamide <=> Tetrahydrofolate + 1-(5'-Phosphoribosyl)-5-formamido-4-imidazolecarboxamide (R04560, EC 2.1.2.3). Catalysed by phosphoribosylaminoimidazolecarboxamide formyltransferase / IMP cyclohydrolase: Mlut_04500.
(2S,3S)-3-Hydroxy-2-methylbutanoyl-CoA <=> 2-Methylbut-2-enoyl-CoA. (2S,3S)-3-Hydroxy-2-methylbutanoyl-CoA <=> 2-Methylbut-2-enoyl-CoA + H2O (R04204, EC 4.2.1.17). Catalysed by enoyl-CoA hydratase: Mlut_02840.
2-Octaprenyl-6-methoxy-1,4-benzoquinone <=> 2-Octaprenyl-3-methyl-6-methoxy-1,4-benzoquinone. 2-Octaprenyl-6-methoxy-1,4-benzoquinone + S-Adenosyl-L-methionine <=> 2-Octaprenyl-3-methyl-6-methoxy-1,4-benzoquinone + S-Adenosyl-L-homocysteine (R04990). Catalysed by demethylmenaquinone methyltransferase / 2-methoxy-6-polyprenyl-1,4-benzoquinol methylase: Mlut_22070.
meso-2,3-Butanediol <=> (S)-Acetoin. meso-2,3-Butanediol + NAD+ <=> (S)-Acetoin + NADH + H+ (R10504, EC 1.1.1.-). Catalysed by (R,R)-butanediol dehydrogenase / meso-butanediol dehydrogenase / diacetyl reductase: Mlut_07590.
Very-long-chain acyl-CoA <=> Very-long-chain alpha-carboxyacyl-CoA. ATP + Very-long-chain acyl-CoA + HCO3- <=> ADP + Orthophosphate + Very-long-chain alpha-carboxyacyl-CoA (R13256, EC 6.4.1.-). Catalysed by acetyl-CoA/propionyl-CoA/long-chain acyl-CoA carboxylase, biotin carboxylase, biotin carboxyl carrier protein: Mlut_05670, Mlut_19240; propionyl-CoA/long-chain acyl-CoA carboxylase carboxyl transferase subunit: Mlut_05890.
UDP-glucose <=> D-Glucose 1-phosphate. UTP + D-Glucose 1-phosphate <=> Diphosphate + UDP-glucose (R00289, EC 2.7.7.9). Catalysed by UTP--glucose-1-phosphate uridylyltransferase: Mlut_08870.
D-Fructose <=> D-Fructose 6-phosphate. ATP + D-Fructose <=> ADP + D-Fructose 6-phosphate (R00760, EC 2.7.1.4). Catalysed by fructokinase: Mlut_00940.
Sucrose <=> D-Fructose. Sucrose + H2O <=> D-Fructose + D-Glucose (R00801, EC 3.2.1.20). Catalysed by alpha-glucosidase: Mlut_01920.
(S)-3-Methyl-2-oxopentanoic acid + Enzyme N6-(lipoyl)lysine <=> [Dihydrolipoyllysine-residue (2-methylpropanoyl)transferase] S-(2-methylbutanoyl)dihydrolipoyllysine + CO2 (R04225, EC 1.2.4.4). Catalysed by 2-oxoisovalerate dehydrogenase E1 component subunit alpha: Mlut_06800, Mlut_17810; 2-oxoisovalerate dehydrogenase E1 component subunit beta: Mlut_06810, Mlut_17800.
Prephytoene diphosphate <=> all-trans-Phytoene + Diphosphate (R07270, EC 2.5.1.32). Catalysed by 15-cis-phytoene synthase: Mlut_21230.
Enzyme N6-(dihydrolipoyl)lysine + NAD+ <=> Enzyme N6-(lipoyl)lysine + NADH + H+ (R07618, EC 1.8.1.4). Catalysed by dihydrolipoyl dehydrogenase: Mlut_13320.

The pathway described above: Biosynthesis of secondary metabolites - Micrococcus luteus
KEGG pathway mlu01110

## Modules complete in this genome
Valine/isoleucine biosynthesis, pyruvate => valine / 2-oxobutanoate => isoleucine (M00019)
Cysteine biosynthesis, serine => cysteine (M00021)
C10-C20 isoprenoid biosynthesis, bacteria (M00364)
C10-C20 isoprenoid biosynthesis, archaea (M00365)
Histidine biosynthesis, PRPP => histidine (M00026)
Glyoxylate cycle (M00012)
Threonine biosynthesis, aspartate => homoserine => threonine (M00018)
C5 isoprenoid biosynthesis, non-mevalonate pathway (M00096)
Leucine biosynthesis, 2-oxoisovalerate => 2-oxoisocaproate (M00432)
Siroheme biosynthesis, glutamyl-tRNA => siroheme (M00846)
